Pathway: Microbial metabolism in diverse environments - Achromobacter xylosoxidans NBRC 15126 = ATCC 27061 (part 2 of 2)
KEGG pathway axn01120
Organism: Achromobacter xylosoxidans NBRC 15126 = ATCC 27061 (Prokaryotes > Bacteria > Betaproteobacteria > Achromobacter)
Genes are placed on KEGG's reference pathway by orthology. The organism may not use every step.
Only part of this genome's gene assignments is listed here.

## Further reactions
3-Phospho-D-glycerate <=> 3-Phosphonooxypyruvate. 3-Phospho-D-glycerate + NAD+ <=> 3-Phosphonooxypyruvate + NADH + H+ (R01513, EC 1.1.1.95). Catalysed by D-3-phosphoglycerate dehydrogenase / 2-oxoglutarate reductase: AX27061_0494, AX27061_2216, AX27061_3985, AX27061_5207.
D-Lysine <=> 6-Amino-2-oxohexanoate. D-Lysine + 2-Oxo acid <=> 6-Amino-2-oxohexanoate + D-Amino acid (R02851, EC 2.6.1.21). Catalysed by D-alanine transaminase: AX27061_5884.
L-Serine <=> 5,10-Methylenetetrahydromethanopterin. L-Serine + 5,6,7,8-Tetrahydromethanopterin <=> 5,10-Methylenetetrahydromethanopterin + Glycine + H2O (R09099, EC 2.1.2.1). Catalysed by glycine hydroxymethyltransferase: AX27061_0693.
2-Phospho-D-glycerate <=> 3-Phospho-D-glycerate (R01518, EC 5.4.2.11). Catalysed by 2,3-bisphosphoglycerate-dependent phosphoglycerate mutase: AX27061_5705; 2,3-bisphosphoglycerate-dependent phosphoglycerate mutase: AX27061_4802.
Homogentisate <=> 4-Maleylacetoacetate. Homogentisate + Oxygen <=> 4-Maleylacetoacetate (R02519, EC 1.13.11.5). Catalysed by homogentisate 1,2-dioxygenase: AX27061_5344.
4-Maleylacetoacetate <=> 4-Fumarylacetoacetate (R03181, EC 5.2.1.2). Catalysed by maleylacetoacetate isomerase: AX27061_1673, AX27061_5471.
4-Hydroxybenzoate <=> Phenol. 4-Hydroxybenzoate <=> Phenol + CO2 (R01238, EC 4.1.1.61). Catalysed by flavin prenyltransferase: AX27061_5656.
Formate <=> CO2. Formate + NAD+ <=> H+ + CO2 + NADH (R00519, EC 1.17.1.9). Catalysed by formate dehydrogenase major subunit: AX27061_0346, AX27061_4991; formate dehydrogenase iron-sulfur subunit: AX27061_0347, AX27061_4990; formate dehydrogenase subunit delta: AX27061_4993; formate dehydrogenase subunit gamma: AX27061_0348, AX27061_4989.
4-Hydroxybenzoate <=> 4-Hydroxybenzoyl-CoA. 4-Hydroxybenzoyl-CoA + H2O <=> 4-Hydroxybenzoate + CoA (R01301, EC 3.1.2.23). Catalysed by 4-hydroxybenzoyl-CoA thioesterase: AX27061_0600.
Benzoate <=> Benzoyl-CoA. ATP + Benzoate + CoA <=> AMP + Diphosphate + Benzoyl-CoA (R01422, EC 6.2.1.25). Catalysed by benzoate-CoA ligase: AX27061_4854.
Methylamine <=> Formaldehyde. Methylamine + H2O + 2 Amicyanin <=> Formaldehyde + Ammonia + 2 Reduced amicyanin + 2 H+ (R00606, EC 1.4.9.1). Catalysed by methylamine dehydrogenase light chain: AX27061_1940; methylamine dehydrogenase heavy chain: AX27061_1937.
S-(Hydroxymethyl)glutathione <=> S-Formylglutathione. S-(Hydroxymethyl)glutathione + NAD+ <=> S-Formylglutathione + NADH + H+ (R06983, EC 1.1.1.284). Catalysed by S-(hydroxymethyl)glutathione dehydrogenase / alcohol dehydrogenase: AX27061_0288.
S-Formylglutathione <=> Formate. S-Formylglutathione + H2O <=> Formate + Glutathione (R00527, EC 3.1.2.12). Catalysed by S-formylglutathione hydrolase: AX27061_0222.
L-Aspartate 4-semialdehyde <=> (2S,4S)-4-Hydroxy-2,3,4,5-tetrahydrodipicolinate. L-Aspartate 4-semialdehyde + Pyruvate <=> (2S,4S)-4-Hydroxy-2,3,4,5-tetrahydrodipicolinate + H2O (R10147, EC 4.3.3.7). Catalysed by 4-hydroxy-tetrahydrodipicolinate synthase: AX27061_5201, AX27061_5941.
2-Oxohept-3-enedioate <=> 2,4-Dihydroxyhept-2-enedioate. 2-Oxohept-3-enedioate + H2O <=> 2,4-Dihydroxyhept-2-enedioate (R04132, EC 4.2.1.-). Catalysed by 2-oxo-hept-3-ene-1,7-dioate hydratase: AX27061_3935.
3-Hydroxypimeloyl-CoA <=> 3-Oxopimeloyl-CoA. 3-Hydroxypimeloyl-CoA + NAD+ <=> 3-Oxopimeloyl-CoA + NADH + H+ (R05305, EC 1.1.1.35). Catalysed by 3-hydroxyacyl-CoA dehydrogenase / enoyl-CoA hydratase / 3-hydroxybutyryl-CoA epimerase: AX27061_4355; 3-hydroxyacyl-CoA dehydrogenase: AX27061_3310.
Ammonia <=> L-Glutamine. ATP + L-Glutamate + Ammonia <=> ADP + Orthophosphate + L-Glutamine (R00253, EC 6.3.1.2). Catalysed by glutamine synthetase: AX27061_6039.
Acrylic acid <=> Propenoyl-CoA. Acetyl-CoA + Acrylic acid <=> Acetate + Propenoyl-CoA (R05509, EC 2.8.3.12). Catalysed by glutaconate CoA-transferase, subunit B: AX27061_4372.
Acrylic acid <=> Acrylamide. Acrylic acid + Ammonia <=> Acrylamide + H2O (R05551, EC 3.5.1.4). Catalysed by amidase: AX27061_0388, AX27061_1885, AX27061_3342, AX27061_3474, AX27061_4674, AX27061_5480, AX27061_5485.
Anthranilate <=> Anthraniloyl-CoA. ATP + Anthranilate + CoA <=> AMP + Diphosphate + Anthraniloyl-CoA (R00982, EC 6.2.1.32). Catalysed by 2-aminobenzoate-CoA ligase: AX27061_0599.
Anthraniloyl-CoA <=> 2-Amino-5-oxocyclohex-1-enecarbonyl-CoA. Anthraniloyl-CoA + Oxygen + 2 NADH + 2 H+ <=> 2-Amino-5-oxocyclohex-1-enecarbonyl-CoA + H2O + 2 NAD+ (R03998, EC 1.14.13.40). Catalysed by anthraniloyl-CoA monooxygenase: AX27061_0595.
Anthraniloyl-CoA <=> 2-Amino-5-oxocyclohex-1-enecarbonyl-CoA. Anthraniloyl-CoA + Oxygen + 2 NADPH + 2 H+ <=> 2-Amino-5-oxocyclohex-1-enecarbonyl-CoA + H2O + 2 NADP+ (R03999, EC 1.14.13.40). Catalysed by anthraniloyl-CoA monooxygenase: AX27061_0595.
Thiosulfate <=> Sulfite. Thiosulfate + Cyanide ion <=> Sulfite + Thiocyanate (R01931, EC 2.8.1.1). Catalysed by thiosulfate/3-mercaptopyruvate sulfurtransferase: AX27061_1702.
Thiosulfate <=> Tetrathionate. Tetrathionate + 2 e- <=> 2 Thiosulfate (R10150). Catalysed by tetrathionate reductase subunit A: AX27061_2248; tetrathionate reductase subunit B: AX27061_2246; tetrathionate reductase subunit C: AX27061_2247.
O-Phospho-L-serine <=> L-Serine. O-Phospho-L-serine + H2O <=> L-Serine + Orthophosphate (R00582, EC 3.1.3.3). Catalysed by phosphoserine phosphatase: AX27061_1392, AX27061_2664.
Ethanol <=> Acetaldehyde. Ethanol + NAD+ <=> Acetaldehyde + NADH + H+ (R00754, EC 1.1.1.1). Catalysed by S-(hydroxymethyl)glutathione dehydrogenase / alcohol dehydrogenase: AX27061_0288.
D-Fructose 1-phosphate <=> Glycerone phosphate. D-Fructose 1-phosphate <=> Glycerone phosphate + D-Glyceraldehyde (R02568, EC 4.1.2.13). Catalysed by fructose-bisphosphate aldolase, class II: AX27061_4874.
D-Glucose 1-phosphate <=> alpha-D-Glucose 6-phosphate (R00959, EC 5.4.2.2). Catalysed by phosphomannomutase / phosphoglucomutase: AX27061_4333, AX27061_5360.
Butanoyl-CoA <=> Crotonoyl-CoA. Butanoyl-CoA + NAD+ <=> Crotonoyl-CoA + NADH + H+ (R01171, EC 1.3.1.44). Catalysed by enoyl-[acyl-carrier protein] reductase / trans-2-enoyl-CoA reductase (NAD+): AX27061_2665.
Butanoyl-CoA <=> Crotonoyl-CoA. Butanoyl-CoA + FAD <=> FADH2 + Crotonoyl-CoA (R01175, EC 1.3.8.1). Catalysed by butyryl-CoA dehydrogenase: AX27061_2597.
Benzoyl phosphate <=> Benzoate. Benzoyl phosphate + H2O <=> Benzoate + Orthophosphate (R01421, EC 3.6.1.7). Catalysed by acylphosphatase: AX27061_0020.
L-Homoserine <=> O-Phospho-L-homoserine. ATP + L-Homoserine <=> ADP + O-Phospho-L-homoserine (R01771, EC 2.7.1.39). Catalysed by homoserine kinase type II: AX27061_2013.
O-Phospho-L-homoserine <=> L-Threonine. O-Phospho-L-homoserine + H2O <=> L-Threonine + Orthophosphate (R01466, EC 4.2.3.1). Catalysed by threonine synthase: AX27061_5053.
L-Threonine <=> Glycine. L-Threonine <=> Glycine + Acetaldehyde (R00751, EC 4.1.2.48). Catalysed by threonine aldolase: AX27061_0018, AX27061_1495.
Pectate <=> 4-(4-Deoxy-alpha-D-gluc-4-enuronosyl)-D-galacturonate. Pectate <=> 4-(4-Deoxy-alpha-D-gluc-4-enuronosyl)-D-galacturonate + Pectate (R02361, EC 4.2.2.2). Catalysed by pectate lyase: AX27061_2747.
(S)-Lactate <=> Pyruvate. (S)-Lactate + NAD+ <=> Pyruvate + NADH + H+ (R00703, EC 1.1.1.27). Catalysed by L-lactate dehydrogenase: AX27061_5779.
2,4-Diketo-3-deoxy-L-fuconate <=> (S)-Lactate. 2,4-Diketo-3-deoxy-L-fuconate + H2O <=> (S)-Lactate + Pyruvate (R10691, EC 3.7.1.26). Catalysed by 2,4-didehydro-3-deoxy-L-rhamnonate hydrolase: AX27061_4252.
Trimethylamine N-oxide <=> Trimethylamine. Trimethylamine + 2 Ferricytochrome c + H2O <=> Trimethylamine N-oxide + 2 Ferrocytochrome c + 2 H+ (R02560, EC 1.7.2.3). Catalysed by trimethylamine-N-oxide reductase (cytochrome c): AX27061_2244.
N-Succinyl-LL-2,6-diaminoheptanedioate <=> LL-2,6-Diaminoheptanedioate. N-Succinyl-LL-2,6-diaminoheptanedioate + H2O <=> Succinate + LL-2,6-Diaminoheptanedioate (R02734, EC 3.5.1.18). Catalysed by succinyl-diaminopimelate desuccinylase: AX27061_1547, AX27061_3831.
LL-2,6-Diaminoheptanedioate <=> meso-2,6-Diaminoheptanedioate (R02735, EC 5.1.1.7). Catalysed by diaminopimelate epimerase: AX27061_5862.
meso-2,6-Diaminoheptanedioate <=> L-Lysine. meso-2,6-Diaminoheptanedioate <=> L-Lysine + CO2 (R00451, EC 4.1.1.20). Catalysed by diaminopimelate decarboxylase: AX27061_1161, AX27061_3916, AX27061_5967.
L-Fuculose 1-phosphate <=> (S)-Lactaldehyde + Glycerone phosphate. L-Fuculose 1-phosphate <=> Glycerone phosphate + (S)-Lactaldehyde (R02262, EC 4.1.2.17). Catalysed by L-fuculose-phosphate aldolase: AX27061_2290, AX27061_4127.
2-Carboxy-2,5-dihydro-5-oxofuran-2-acetate <=> 2-Oxo-2,3-dihydrofuran-5-acetate. 2-Carboxy-2,5-dihydro-5-oxofuran-2-acetate <=> 2-Oxo-2,3-dihydrofuran-5-acetate + CO2 (R03470, EC 4.1.1.44). Catalysed by 4-carboxymuconolactone decarboxylase: AX27061_1865, AX27061_3555.
3-Hydroxy-3-(4-methylpent-3-en-1-yl)glutaryl-CoA <=> 7-Methyl-3-oxo-6-octenoyl-CoA. 3-Hydroxy-3-(4-methylpent-3-en-1-yl)glutaryl-CoA <=> 7-Methyl-3-oxo-6-octenoyl-CoA + Acetate (R08090, EC 4.1.3.4). Catalysed by hydroxymethylglutaryl-CoA lyase: AX27061_5490.
(2E)-5-Methylhexa-2,4-dienoyl-CoA <=> 3-Hydroxy-5-methylhex-4-enoyl-CoA. (2E)-5-Methylhexa-2,4-dienoyl-CoA + H2O <=> 3-Hydroxy-5-methylhex-4-enoyl-CoA (R08093, EC 4.2.1.17). Catalysed by enoyl-CoA hydratase: AX27061_0400; 3-hydroxyacyl-CoA dehydrogenase / enoyl-CoA hydratase / 3-hydroxybutyryl-CoA epimerase: AX27061_4355.
3-Hydroxy-5-methylhex-4-enoyl-CoA <=> 5-Methyl-3-oxo-4-hexenoyl-CoA. 3-Hydroxy-5-methylhex-4-enoyl-CoA + NAD+ <=> 5-Methyl-3-oxo-4-hexenoyl-CoA + NADH + H+ (R08094, EC 1.1.1.35). Catalysed by 3-hydroxyacyl-CoA dehydrogenase / enoyl-CoA hydratase / 3-hydroxybutyryl-CoA epimerase: AX27061_4355.
(S)-4-Hydroxymandelate <=> 4-Hydroxyphenylglyoxylate. (S)-4-Hydroxymandelate + Acceptor <=> 4-Hydroxyphenylglyoxylate + Reduced acceptor (R04160, EC 1.1.99.31). Catalysed by (S)-mandelate dehydrogenase: AX27061_0944, AX27061_5576.
O-Phospho-L-serine <=> 3-Phosphonooxypyruvate. O-Phospho-L-serine + 2-Oxoglutarate <=> 3-Phosphonooxypyruvate + L-Glutamate (R04173, EC 2.6.1.52). Catalysed by phosphoserine aminotransferase: AX27061_1612.
3-Chloro-cis,cis-muconate <=> Protoanemonin. 3-Chloro-cis,cis-muconate <=> Protoanemonin + Hydrochloric acid + CO2 (R05390, EC 5.5.1.1). Catalysed by muconate cycloisomerase: AX27061_3047.
Protoanemonin <=> cis-Acetylacrylate. Protoanemonin + H2O <=> cis-Acetylacrylate (R05510, EC 3.1.1.45). Catalysed by carboxymethylenebutenolidase: AX27061_0604, AX27061_1696.
2-Pyrone-4,6-dicarboxylate <=> (1E)-4-Oxobut-1-ene-1,2,4-tricarboxylate. 2-Pyrone-4,6-dicarboxylate + H2O <=> (1E)-4-Oxobut-1-ene-1,2,4-tricarboxylate (R04277, EC 3.1.1.57). Catalysed by 2-pyrone-4,6-dicarboxylate lactonase: AX27061_1863.
N-Succinyl-LL-2,6-diaminoheptanedioate <=> N-Succinyl-2-L-amino-6-oxoheptanedioate. N-Succinyl-LL-2,6-diaminoheptanedioate + 2-Oxoglutarate <=> N-Succinyl-2-L-amino-6-oxoheptanedioate + L-Glutamate (R04475, EC 2.6.1.17). Catalysed by acetylornithine/N-succinyldiaminopimelate aminotransferase: AX27061_0086, AX27061_1869.
cis-4-Carboxymethylenebut-2-en-4-olide <=> 2-Maleylacetate. cis-4-Carboxymethylenebut-2-en-4-olide + H2O <=> 2-Maleylacetate (R03893, EC 3.1.1.45). Catalysed by carboxymethylenebutenolidase: AX27061_0604, AX27061_1696.
Chloroacetaldehyde <=> Chloroacetic acid. Chloroacetaldehyde + NAD+ + H2O <=> Chloroacetic acid + NADH + H+ (R05286, EC 1.2.1.3). Catalysed by aldehyde dehydrogenase (NAD+): AX27061_2344.
Chloroacetic acid <=> Glycolate. Chloroacetic acid + H2O <=> Glycolate + Hydrochloric acid (R05287, EC 3.8.1.2). Catalysed by 2-haloacid dehalogenase: AX27061_4682.
4-Methylmuconolactone <=> 3-Methyl-cis,cis-hexadienedioate (R05300, EC 5.5.1.1). Catalysed by muconate cycloisomerase: AX27061_3047.
trans-3-Chloro-2-propene-1-ol <=> trans-3-Chloroallyl aldehyde. trans-3-Chloro-2-propene-1-ol + NAD+ <=> trans-3-Chloroallyl aldehyde + NADH + H+ (R05233, EC 1.1.1.1). Catalysed by S-(hydroxymethyl)glutathione dehydrogenase / alcohol dehydrogenase: AX27061_0288.
trans-3-Chloroallyl aldehyde <=> trans-3-Chloroacrylic acid. trans-3-Chloroallyl aldehyde + H2O <=> trans-3-Chloroacrylic acid + 2 H+ (R05237, EC 1.2.1.3). Catalysed by aldehyde dehydrogenase (NAD+): AX27061_2344.
cis-3-Chloro-2-propene-1-ol <=> cis-3-Chloroallyl aldehyde. cis-3-Chloro-2-propene-1-ol + NAD+ <=> cis-3-Chloroallyl aldehyde + NADH + H+ (R05234, EC 1.1.1.1). Catalysed by S-(hydroxymethyl)glutathione dehydrogenase / alcohol dehydrogenase: AX27061_0288.
cis-3-Chloroallyl aldehyde <=> cis-3-Chloroacrylic acid. cis-3-Chloroallyl aldehyde + H2O <=> cis-3-Chloroacrylic acid + 2 H+ (R05238, EC 1.2.1.3). Catalysed by aldehyde dehydrogenase (NAD+): AX27061_2344.
Fluorene <=> Fluoren-9-ol. Fluorene + Oxygen + NADH + H+ <=> Fluoren-9-ol + NAD+ + H2O (R05422, EC 1.14.12.12, 1.14.12.-). Catalysed by naphthalene 1,2-dioxygenase ferredoxin component: AX27061_0964.
Fluorene <=> (+)-(3S,4R)-cis-3,4-Dihydroxy-3,4-dihydrofluorene. Fluorene + Oxygen + NADH + H+ <=> (+)-(3S,4R)-cis-3,4-Dihydroxy-3,4-dihydrofluorene + NAD+ (R05423, EC 1.14.12.12). Catalysed by naphthalene 1,2-dioxygenase ferredoxin component: AX27061_0964.
Ethylbenzene <=> Styrene. Ethylbenzene <=> Styrene + 2 H+ (R05424, EC 1.14.12.12). Catalysed by naphthalene 1,2-dioxygenase ferredoxin component: AX27061_0964.
Ethylbenzene <=> (S)-1-Phenylethanol. Ethylbenzene + Oxygen + NADH + H+ <=> (S)-1-Phenylethanol + NAD+ + H2O (R05425, EC 1.14.12.12). Catalysed by naphthalene 1,2-dioxygenase ferredoxin component: AX27061_0964.
Acetophenone <=> 2-Hydroxyacetophenone. 2 Acetophenone + Oxygen <=> 2 2-Hydroxyacetophenone (R05427, EC 1.14.12.12). Catalysed by naphthalene 1,2-dioxygenase ferredoxin component: AX27061_0964.
(S)-1-Phenylethanol <=> Acetophenone. (S)-1-Phenylethanol + Oxygen + NADH + H+ <=> Acetophenone + NAD+ + 2 H2O (R05426, EC 1.14.12.12). Catalysed by naphthalene 1,2-dioxygenase ferredoxin component: AX27061_0964.
3-(2,3-Dihydroxyphenyl)propanoate <=> 2-Hydroxy-6-oxonona-2,4-diene-1,9-dioate. 3-(2,3-Dihydroxyphenyl)propanoate + Oxygen <=> 2-Hydroxy-6-oxonona-2,4-diene-1,9-dioate (R04376, EC 1.13.11.16). Catalysed by 2,3-dihydroxyphenylpropionate 1,2-dioxygenase: AX27061_4150.
Phenylpropanoate <=> cis-3-(Carboxy-ethyl)-3,5-cyclo-hexadiene-1,2-diol. Phenylpropanoate + Oxygen + NADH + H+ <=> cis-3-(Carboxy-ethyl)-3,5-cyclo-hexadiene-1,2-diol + NAD+ (R06782, EC 1.14.12.19). Catalysed by 3-phenylpropionate/trans-cinnamate dioxygenase ferredoxin reductase component: AX27061_2913.
cis-2-Chloro-4-carboxymethylenebut-2-en-1,4-olide <=> 2-Chloromaleylacetate. cis-2-Chloro-4-carboxymethylenebut-2-en-1,4-olide + H2O <=> 2-Chloromaleylacetate (R05511, EC 3.1.1.45). Catalysed by carboxymethylenebutenolidase: AX27061_0604, AX27061_1696.
trans-4-Carboxymethylenebut-2-en-4-olide <=> 2-Maleylacetate. trans-4-Carboxymethylenebut-2-en-4-olide + H2O <=> 2-Maleylacetate (R06838, EC 3.1.1.45). Catalysed by carboxymethylenebutenolidase: AX27061_0604, AX27061_1696.
Urea-1-carboxylate <=> CO2. Urea-1-carboxylate + H2O <=> 2 CO2 + 2 Ammonia (R00005, EC 3.5.1.54). Catalysed by allophanate hydrolase: AX27061_5022.
D-Mannonate <=> 2-Dehydro-3-deoxy-D-gluconate. D-Mannonate <=> 2-Dehydro-3-deoxy-D-gluconate + H2O (R05606, EC 4.2.1.8). Catalysed by mannonate dehydratase: AX27061_0525.
N-Cyclohexylformamide <=> Cyclohexyl isocyanide. N-Cyclohexylformamide <=> Cyclohexyl isocyanide + H2O (R05771, EC 4.2.1.103). Catalysed by cyclohexyl-isocyanide hydratase: AX27061_2302.
2,5-Dichloro-carboxymethylenebut-2-en-4-olide <=> 2,5-Dichloro-4-oxohex-2-enedioate. 2,5-Dichloro-carboxymethylenebut-2-en-4-olide + H2O <=> 2,5-Dichloro-4-oxohex-2-enedioate (R06835, EC 3.1.1.45). Catalysed by carboxymethylenebutenolidase: AX27061_0604, AX27061_1696.
1-Methylnaphthalene <=> cis-1,2-Dihydroxy-1,2-dihydro-8-methylnaphthalene. 1-Methylnaphthalene + Oxygen + NADH + H+ <=> cis-1,2-Dihydroxy-1,2-dihydro-8-methylnaphthalene + NAD+ (R06909, EC 1.14.12.12). Catalysed by naphthalene 1,2-dioxygenase ferredoxin component: AX27061_0964.
1-Hydroxymethylnaphthalene <=> 1-Naphthaldehyde. 1-Hydroxymethylnaphthalene + NAD+ <=> 1-Naphthaldehyde + NADH + H+ (R06917, EC 1.1.1.1). Catalysed by S-(hydroxymethyl)glutathione dehydrogenase / alcohol dehydrogenase: AX27061_0288.
(2-Naphthyl)methanol <=> 2-Naphthaldehyde. (2-Naphthyl)methanol + NAD+ <=> 2-Naphthaldehyde + NADH + H+ (R06927, EC 1.1.1.1). Catalysed by S-(hydroxymethyl)glutathione dehydrogenase / alcohol dehydrogenase: AX27061_0288.
(2-Naphthyl)methanol <=> cis-1,2-Dihydroxy-1,2-dihydro-7-hydroxymethylnaphthalene. (2-Naphthyl)methanol + Oxygen + NADH + H+ <=> cis-1,2-Dihydroxy-1,2-dihydro-7-hydroxymethylnaphthalene + NAD+ (R06930, EC 1.14.12.12). Catalysed by naphthalene 1,2-dioxygenase ferredoxin component: AX27061_0964.
2-Methylnaphthalene <=> cis-1,2-Dihydroxy-1,2-dihydro-7-methylnaphthalene. 2-Methylnaphthalene + Oxygen + NADH + H+ <=> cis-1,2-Dihydroxy-1,2-dihydro-7-methylnaphthalene + NAD+ (R06937, EC 1.14.12.12). Catalysed by naphthalene 1,2-dioxygenase ferredoxin component: AX27061_0964.
2-Phenylacetamide <=> Phenylacetic acid. 2-Phenylacetamide + H2O <=> Phenylacetic acid + Ammonia (R02540, EC 3.5.1.4). Catalysed by amidase: AX27061_0388, AX27061_1885, AX27061_3342, AX27061_3474, AX27061_4674, AX27061_5480, AX27061_5485.
Phenylacetonitrile <=> Phenylacetic acid. Phenylacetonitrile + 2 H2O <=> Phenylacetic acid + Ammonia (R07855, EC 3.5.5.1). Catalysed by nitrilase: AX27061_0461, AX27061_1293.
(S)-Mandelate <=> alpha-Oxo-benzeneacetic acid. (S)-Mandelate + FMN <=> alpha-Oxo-benzeneacetic acid + Reduced FMN (R07664, EC 1.1.99.31). Catalysed by (S)-mandelate dehydrogenase: AX27061_0944, AX27061_5576.
Anthracene <=> Anthracene-cis-1,2-dihydrodiol. Anthracene + Oxygen + NADH + H+ <=> Anthracene-cis-1,2-dihydrodiol + NAD+ (R07704, EC 1.14.12.12). Catalysed by naphthalene 1,2-dioxygenase ferredoxin component: AX27061_0964.
Nitrobenzene <=> Catechol. Nitrobenzene + Oxygen + NADH + H+ <=> Catechol + Nitrite + NAD+ (R07706, EC 1.14.12.23). Catalysed by naphthalene 1,2-dioxygenase ferredoxin component: AX27061_0964.
Benzonitrile <=> Benzoate. Benzonitrile + 2 H2O <=> Benzoate + Ammonia (R05591, EC 3.5.5.1). Catalysed by nitrilase: AX27061_0461, AX27061_1293.
Benzamide <=> Benzoate. Benzamide + H2O <=> Benzoate + Ammonia (R05590, EC 3.5.1.4). Catalysed by amidase: AX27061_0388, AX27061_1885, AX27061_3342, AX27061_3474, AX27061_4674, AX27061_5480, AX27061_5485.
5-Fluoromuconolactone <=> 2-Maleylacetate. 5-Fluoromuconolactone + H2O <=> 2-Maleylacetate + Hydrofluoric acid (R08120, EC 3.1.1.45). Catalysed by carboxymethylenebutenolidase: AX27061_0604, AX27061_1696.
3-Fluoro-cis,cis-muconate <=> 4-Fluoromuconolactone (R08116, EC 5.5.1.1). Catalysed by muconate cycloisomerase: AX27061_3047.
4-Fluoromuconolactone <=> 2-Maleylacetate. 4-Fluoromuconolactone + H2O <=> 2-Maleylacetate + Hydrofluoric acid (R08121, EC 3.1.1.45). Catalysed by carboxymethylenebutenolidase: AX27061_0604, AX27061_1696.
2,3,5-Trichlorodienelactone <=> 2,3,5-Trichloromaleylacetate. 2,3,5-Trichlorodienelactone + H2O <=> 2,3,5-Trichloromaleylacetate (R09136, EC 3.1.1.45). Catalysed by carboxymethylenebutenolidase: AX27061_0604, AX27061_1696.
Benzo[a]pyrene <=> Benzo[a]pyrene-cis-9,10-dihydrodiol. Benzo[a]pyrene + Oxygen + NADH + H+ <=> Benzo[a]pyrene-cis-9,10-dihydrodiol + NAD+ (R09159, EC 1.14.12.12). Catalysed by naphthalene 1,2-dioxygenase ferredoxin component: AX27061_0964.
3-Chloro-2-methyldienelactone <=> 3-Chloro-2-methylmaleylacetate. 3-Chloro-2-methyldienelactone + H2O <=> 3-Chloro-2-methylmaleylacetate (R09220, EC 3.1.1.45). Catalysed by carboxymethylenebutenolidase: AX27061_0604, AX27061_1696.
2-Chloro-5-methyl-cis-dienelactone <=> 2-Chloro-5-methylmaleylacetate. 2-Chloro-5-methyl-cis-dienelactone + H2O <=> 2-Chloro-5-methylmaleylacetate (R09222, EC 3.1.1.45). Catalysed by carboxymethylenebutenolidase: AX27061_0604, AX27061_1696.
2,4-Dinitrotoluene <=> 4-Methyl-5-nitrocatechol. 2,4-Dinitrotoluene + NADH + Oxygen + H+ <=> 4-Methyl-5-nitrocatechol + NAD+ + Nitrite (R09233, EC 1.14.12.24). Catalysed by naphthalene 1,2-dioxygenase ferredoxin component: AX27061_0964.

## Other genes on the map
AX27061_2243: Cytochrome c-type protein NapC [K03532]
AX27061_2245: Chaperone protein TorD [K03533]
AX27061_3405: Ferredoxin, 2Fe-2S [K04755]

## Modules complete in this genome
Ectoine biosynthesis, aspartate => ectoine (M00033)
Pentose phosphate pathway, non-oxidative phase, fructose-6P => ribose-5P (M00007)
Assimilatory sulfate reduction, sulfate => H2S (M00176)
Dissimilatory nitrate reduction, nitrate => ammonia (M00530)
Phosphate acetyltransferase-acetate kinase pathway, acetyl-CoA => acetate (M00579)
CAM (Crassulacean acid metabolism), dark (M00168)
Methylcitrate cycle (M00982)
